Peptidoglycan biosynthesis in Neisseria meningitidis LNP21362
Subsystem of 1386087.3 (emmamglass/PATHGENN), a genome-scale metabolic model of Neisseria meningitidis LNP21362. It holds 6 reactions and 10 genes.
The model file names no subsystems; reactions are grouped by the subsystem or pathway that their identifiers have in BiGG, VMH, KEGG or MetaCyc, so a group may be only a fragment of its pathway.
Gene identifiers with a prefix, such as psed:DM292_00360, appear to be sequence matches in KEGG and can belong to other species.

- Bactoprenyl diphosphate + H2O => Undecaprenylphosphate + Phosphate + 2 H+ in the cytosol. Undecaprenyl-diphosphate phosphohydrolase (EC 3.6.1.27), encoded by psed:DM292_00360 or tmai:FVE67_06405 or nme:NMB0408.
- UDPMurAc(oyl-L-Ala-D-gamma-Glu-L-Lys-D-Ala-D-Ala) + Undecaprenylphosphate <=> MurAc(oyl-L-Ala-D-gamma-Glu-L-Lys-D-Ala-D-Ala)-diphospho- undecaprenol + UMP in the cytosol. Udpmurac(Oyl-L-Ala-D-Gamma-Glu-L-Lys-D-Ala-D-Ala):Undecaprenyl-Phosphate Phospho-N-Acetylmuramoyl-Pentapeptide-Transferase (EC 2.7.8.13), encoded by nme:NMB0418.
- UDP-N-acetylmuramoyl-L-alanyl-D-glutamyl-6-carboxy-L-lysyl-D-alanyl- D-alanine + Undecaprenylphosphate <=> Undecaprenyl-diphospho-N-acetylmuramoyl-L-alanyl-D-glutamyl-meso-2-6-diaminopimeloyl-D-alanyl-D-alanine + UMP in the cytosol. Udp-N-Acetylmuramoyl-L-Alanyl-Gamma-D-Glutamyl-Meso-2,6-Diaminopimeloyl-D-Alanyl-D-Alanine:Undecaprenyl-Phosphate Phospho-N-Acetylmuramoyl-Pentapeptide-Transferase (EC 2.7.8.13), encoded by nme:NMB0418.
- Undecaprenyl-diphospho-N-acetylmuramoyl-L-alanyl-D-glutamyl-meso-2-6-diaminopimeloyl-D-alanyl-D-alanine + UDP-N-acetylglucosamine <=> Undecaprenyl-diphospho-N-acetylmuramoyl--N-acetylglucosamine-L-ala-D-glu-meso-2-6-diaminopimeloyl-D-ala-D-ala + UDP in the cytosol. Udp-N-Acetyl-D-Glucosamine:Undecaprenyl-Diphospho-N-Acetylmuramoyl-L-Alanyl-Gamma-D-Glutamyl-Meso-2,6-Diaminopimeloyl-D-Alanyl-D-Alanine 4-Beta-N-Acetylglucosaminlytransferase (EC 2.4.1.227), encoded by nme:NMB0422 or lxy:O159_16300.
- UDP-N-acetylglucosamine + MurAc(oyl-L-Ala-D-gamma-Glu-L-Lys-D-Ala-D-Ala)-diphospho- undecaprenol <=> Undecaprenyl-diphospho-N-acetylmuramoyl-(N-acetylglucosamine)-L-alanyl-gamma-D-glutamyl-L-lysyl-D-alanyl-D-alanine + UDP in the cytosol. Udp-N-Acetyl-D-Glucosamine:N-Acetyl-Alpha-D-Muramyl(Oyl-L-Ala-Gamma-D-Glu-L-Lys-D-Ala-D-Ala)-Diphosphoundecaprenol 4-Beta-N-Acetylglucosaminlytransferase (EC 2.4.1.227), encoded by nme:NMB0422 or lxy:O159_16300.
- UDP-N-acetylmuramoyl-L-alanyl-D-glutamyl-L-lysine + ATP + Ala-Ala <=> UDP-N-acetylmuramoyl-L-alanyl-D-glutamyl-L-lysyl-D-alanyl-D-alanine + ADP + Phosphate + H+ in the cytosol. Udp-N-Acetylmuramoyl-L-Alanyl-D-Glutamyl-L-Lysine:Alanyl-D-Alanine Ligase (Adp-Forming) (EC 6.3.2.10), encoded by hmo:HM1_1592 or net:Neut_0908 or halk:CUU95_12670 or nme:NMB0416.

Genes: psed:DM292_00360, tmai:FVE67_06405, nme:NMB0408, nme:NMB0418, hmo:HM1_1592, net:Neut_0908, halk:CUU95_12670, nme:NMB0416, nme:NMB0422, lxy:O159_16300